Phosphatidylethanolamine Biosynthesis PE(15:0/22:6(5Z,8E,10Z,13Z,15E,19Z)-2OH(7S, 17S)) (SMP0127163, PW128782)

Organism: Homo sapiens
Category: Metabolite Pathway / Metabolic

Reactions among these elements:
1. Ethanolamine + Adenosine triphosphate => O-Phosphoethanolamine + Adenosine diphosphate + Hydrogen Ion; catalyst: Choline/ethanolamine kinase (CHKA)
2. Cytidine triphosphate + O-Phosphoethanolamine => Pyrophosphate + CDP-ethanolamine; catalyst: Ethanolamine-phosphate cytidylyltransferase (PCYT2)

Proteins:
Choline/ethanolamine kinase (CHKB, Q9Y259); Ethanolamine-phosphate cytidylyltransferase (PCYT2, Q99447); PhosphatidylSerine SYnthase; Choline/EthanolaminePhosphoTransferase

Genes in the diagram:
CHKA, PTDSS1, PISD, CEPT1

Metabolites:
Adenosine diphosphate; Adenosine triphosphate; Carbon dioxide; CDP-ethanolamine; Choline; Cytidine monophosphate; Cytidine triphosphate; Ethanolamine; Hydrogen Ion; L-Serine; O-Phosphoethanolamine; Phosphatidylcholine; Pyrophosphate

Description:
Phosphatidylethanolamines (PE) are a class of phospholipids that incorporate a phosphoric acid headgroup into a diacylglycerol backbone. They are the second most abundant phospholipid in eukaryotic cell membranes, and contrary to phosphatidylcholine, it is concentrated with phosphatidylserine in the cell membrane's inner leaflet. In Homo sapiens, there exist two phosphatidylethanolamine biosynthesis pathways. In the visualization, all enzymes that are dark green in colour are membrane-localized. The first pathway synthesizes phosphatidylethanolamine from ethanolamine via the Kennedy pathway. First, the cytosol-localized enzyme choline/ethanolamine kinase catalyzes the conversion of choline into phosphocholine. Second, choline-phosphate cytidylyltransferase, localized to the endoplasmic reticulum membrane, catalyzes the conversion of phosphocholine to CDP-choline. Last, choline/ethanolaminephosphotransferase catalyzes phosphatidylcholine biosynthesis from CDP-choline. It requires either magnesium or manganese ions as cofactors. Phosphatidylethanolamine is also synthesized from phosphatidylserine at the mitochondrial inner membrane by phosphatidylserine decarboxylase. Phosphatidylserine, itself, is synthesized using a base-exchange reaction with phosphatidylcholine. This reaction is catalyzed by phosphatidylserine synthase which is located in the endoplasmic reticulum membrane.

References:
PMID 22791820, PMID 10893425, PMID 19915674, PMID 1618328, PMID 16554811, PMID 15489334, PMID 9083101, PMID 14702039